ccme_p (ZOROLOLO/Chroococcidiopsis_GEM): odd iso-branched-chain fatty acid biosynthesis
Organism: an organism or community that the file does not name
89 reactions and 21 genes.

1. L-Leucine:2-oxoglutarate aminotransferase (rxn00806_c0), EC 2.6.1.42
   2-Oxoglutarate + L-Leucine ⇌ L-Glutamate + 4MOP  (cytosol)
   Genes: NZ_CP083761_1_1308

2. L-Valine:2-oxoglutarate aminotransferase (rxn00903_c0), EC 2.6.1.42
   2-Oxoglutarate + L-Valine ⇌ L-Glutamate + 3-Methyl-2-oxobutanoate  (cytosol)
   Genes: NZ_CP083761_1_1308

3. L-Isoleucine:2-oxoglutarate aminotransferase (rxn01575_c0), EC 2.6.1.42
   2-Oxoglutarate + L-Isoleucine ⇌ L-Glutamate + 3MOP  (cytosol)
   Genes: NZ_CP083761_1_1308

4. (S)-3-methyl-2-oxopentanoate:NAD+ 2-oxidoreductase (CoA-methylbutanoylating) (rxn02269_c0), EC 1.2.1.25
   NAD + CoA + 3MOP → CO2 + NADH + 2-Methylbutyryl-CoA  (cytosol)
   Genes: NZ_CP083761_1_814

5. 3-methyl-2-oxobutanoate:NAD+ oxidoreductase (CoA-mehtylpropanoylating) (rxn00899_c0), EC 1.2.1.25
   NAD + CoA + 3-Methyl-2-oxobutanoate → CO2 + NADH + Isobutyryl-CoA  (cytosol)
   Genes: NZ_CP083761_1_814

6. 4-methyl-2-oxopentanoate:NAD+ oxidoreductase (CoA-mehtylpropanoylating) (rxn01207_c0), EC 1.2.1.25
   NAD + CoA + 4MOP → CO2 + NADH + Isovaleryl-CoA  (cytosol)
   Genes: NZ_CP083761_1_814

7. Dodecanoyl-[acyl-carrier protein]:malonyl-CoA C-acyltransferase(decarboxylating, oxoacyl- and enoyl-reducing) (rxn05324_c0), EC 1.3.1.9
   H+ + NADH + (2E)-Dodecenoyl-[acp] → NAD + Dodecanoyl-ACP  (cytosol)
   Genes: NZ_CP083761_1_2234 or NZ_CP083761_1_2260 or NZ_CP083761_1_2732 or NZ_CP083761_1_3134 or NZ_CP083761_1_3135 or NZ_CP083761_1_5400 or NZ_CP083762_1_683

8. dodecanoyl-[acyl-carrier-protein]:malonyl-[acyl-carrier-protein] C-acyltransferase (decarboxylating) (rxn05345_c0), EC 2.3.1.179, 2.3.1.41
   H+ + Dodecanoyl-ACP + Malonyl-acyl-carrierprotein- → CO2 + 3-oxotetradecanoyl-acp + ACP  (cytosol)
   Genes: NZ_CP083761_1_2234 or NZ_CP083761_1_2260 or NZ_CP083761_1_2784 or NZ_CP083761_1_3133 or NZ_CP083761_1_3134 or NZ_CP083761_1_3135 or NZ_CP083761_1_4205 or NZ_CP083761_1_4432 or NZ_CP083761_1_5165 or NZ_CP083761_1_5400 or NZ_CP083762_1_683

9. (3R)-3-Hydroxytetradecanoyl-[acyl-carrier-protein]:NADP+ oxidoreductase (rxn05342_c0), EC 1.1.1.100
   NADP + HMA ⇌ H+ + NADPH + 3-oxotetradecanoyl-acp  (cytosol)
   Genes: NZ_CP083761_1_2234 or NZ_CP083761_1_2260 or NZ_CP083761_1_3134 or NZ_CP083761_1_3135 or NZ_CP083761_1_4432 or NZ_CP083761_1_5400 or NZ_CP083762_1_683

10. Dodecanoyl-[acyl-carrier-protein] hydrolase (rxn06556_c0), EC 3.1.2.21
   H2O + Dodecanoyl-ACP → H+ + ACP + ddca  (cytosol)
   Genes: NZ_CP083761_1_2248 or NZ_CP083761_1_2438 or NZ_CP083761_1_3840 or NZ_CP083761_1_5216 or NZ_CP083762_1_32 or NZ_CP083762_1_689

11. (3R)-3-Hydroxybutanoyl-[acyl-carrier-protein] hydro-lyase (rxn05329_c0), EC 4.2.1.59
   (R)-3-Hydroxybutanoyl-[acyl-carrier protein] → H2O + But-2-enoyl-[acyl-carrier protein]  (cytosol)
   Genes: NZ_CP083761_1_485

12. Butyryl-[acyl-carrier protein]:malonyl-CoA C-acyltransferase(decarboxylating, oxoacyl- and enoyl-reducing) (rxn05322_c0), EC 1.3.1.9
   H+ + NADH + But-2-enoyl-[acyl-carrier protein] → NAD + Butyryl-ACP  (cytosol)
   Genes: NZ_CP083761_1_2234 or NZ_CP083761_1_2260 or NZ_CP083761_1_2732 or NZ_CP083761_1_3134 or NZ_CP083761_1_3135 or NZ_CP083761_1_5400 or NZ_CP083762_1_683

13. butyryl-[acyl-carrier protein]:malonyl-[acyl-carrier-protein] C-acyltransferase (decarboxylating) (rxn05346_c0), EC 2.3.1.179, 2.3.1.41
   H+ + Butyryl-ACP + Malonyl-acyl-carrierprotein- → CO2 + 3-Oxohexanoyl-[acp] + ACP  (cytosol)
   Genes: NZ_CP083761_1_2234 or NZ_CP083761_1_2260 or NZ_CP083761_1_2784 or NZ_CP083761_1_3133 or NZ_CP083761_1_3134 or NZ_CP083761_1_3135 or NZ_CP083761_1_4205 or NZ_CP083761_1_4432 or NZ_CP083761_1_5165 or NZ_CP083761_1_5400 or NZ_CP083762_1_683

14. (3R)-3-Hydroxyhexanoyl-[acyl-carrier-protein]:NADP+ oxidoreductase (rxn05337_c0), EC 1.1.1.100
   NADP + D-3-Hydroxyhexanoyl-[acp] ⇌ H+ + NADPH + 3-Oxohexanoyl-[acp]  (cytosol)
   Genes: NZ_CP083761_1_2234 or NZ_CP083761_1_2260 or NZ_CP083761_1_3134 or NZ_CP083761_1_3135 or NZ_CP083761_1_4432 or NZ_CP083761_1_5400 or NZ_CP083762_1_683

15. Butyryl-[acyl-carrier protein]:malonyl-CoA C-acyltransferase(decarboxylating, oxoacyl- and enoyl-reducing and thioester-hydrolysing) (rxn05353_c0), EC 1.3.1.10, 1.3.1.104, 1.3.1.39
   H+ + NADPH + But-2-enoyl-[acyl-carrier protein] → NADP + Butyryl-ACP  (cytosol)
   Genes: NZ_CP083761_1_2732

16. 3-hydroxyacyl-[acyl-carrier-protein] dehydratase (n-C4:0) (rxn07981_c0), EC 4.2.1.59
   (R)-3-Hydroxyacyl-[acyl-carrier protein] ⇌ H2O + But-2-enoyl-[acyl-carrier protein]  (cytosol)
   Genes: NZ_CP083761_1_485

17. (3R)-3-Hydroxybutanoyl-[acyl-carrier-protein] hydro-lyase (rxn05330_c0), EC 2.3.1.85, 2.3.1.86
   D-3-Hydroxyhexanoyl-[acp] ⇌ H2O + (2E)-Hexenoyl-[acp]  (cytosol)
   Genes: NZ_CP083761_1_2234 or NZ_CP083761_1_2260 or NZ_CP083761_1_3134 or NZ_CP083761_1_3135 or NZ_CP083761_1_4432 or NZ_CP083761_1_485 or NZ_CP083761_1_5400 or NZ_CP083762_1_683

18. Hexanoyl-[acyl-carrier protein]:malonyl-CoA C-acyltransferase(decarboxylating, oxoacyl- and enoyl-reducing) (rxn05326_c0), EC 1.3.1.9
   H+ + NADH + (2E)-Hexenoyl-[acp] → NAD + Hexanoyl-ACP  (cytosol)
   Genes: NZ_CP083761_1_2234 or NZ_CP083761_1_2260 or NZ_CP083761_1_2732 or NZ_CP083761_1_3134 or NZ_CP083761_1_3135 or NZ_CP083761_1_5400 or NZ_CP083762_1_683

19. hexanoyl-[acyl-carrier protein]:malonyl-[acyl-carrier-protein] C-acyltransferase (decarboxylating) (rxn05350_c0), EC 2.3.1.179, 2.3.1.41
   H+ + Hexanoyl-ACP + Malonyl-acyl-carrierprotein- → CO2 + 3-oxooctanoyl-acp + ACP  (cytosol)
   Genes: NZ_CP083761_1_2234 or NZ_CP083761_1_2260 or NZ_CP083761_1_2784 or NZ_CP083761_1_3133 or NZ_CP083761_1_3134 or NZ_CP083761_1_3135 or NZ_CP083761_1_4205 or NZ_CP083761_1_4432 or NZ_CP083761_1_5165 or NZ_CP083761_1_5400 or NZ_CP083762_1_683

20. (3R)-3-Hydroxyoctanoyl-[acyl-carrier-protein]:NADP+ oxidoreductase (rxn05341_c0), EC 1.1.1.100
   NADP + (R)-3-Hydroxyoctanoyl-[acyl-carrier protein] ⇌ H+ + NADPH + 3-oxooctanoyl-acp  (cytosol)
   Genes: NZ_CP083761_1_2234 or NZ_CP083761_1_2260 or NZ_CP083761_1_3134 or NZ_CP083761_1_3135 or NZ_CP083761_1_4432 or NZ_CP083761_1_5400 or NZ_CP083762_1_683

21. Hexanoyl-[acyl-carrier protein]:oxoacyl- and enoyl-reducing and thioester-hydrolysing) (rxn05357_c0), EC 2.3.1.85, 2.3.1.86
   H+ + NADPH + (2E)-Hexenoyl-[acp] → NADP + Hexanoyl-ACP  (cytosol)
   Genes: NZ_CP083761_1_2234 or NZ_CP083761_1_2260 or NZ_CP083761_1_2732 or NZ_CP083761_1_3134 or NZ_CP083761_1_3135 or NZ_CP083761_1_5400 or NZ_CP083762_1_683

22. (3R)-3-Hydroxypalmitoyl-[acyl-carrier-protein] hydro-lyase (rxn05332_c0), EC 2.3.1.85, 2.3.1.86
   R-3-hydroxypalmitoyl-acyl-carrierprotein- ⇌ H2O + (2E)-Hexadecenoyl-[acp]  (cytosol)
   Genes: NZ_CP083761_1_2234 or NZ_CP083761_1_2260 or NZ_CP083761_1_3134 or NZ_CP083761_1_3135 or NZ_CP083761_1_4432 or NZ_CP083761_1_485 or NZ_CP083761_1_5400 or NZ_CP083762_1_683

23. Hexadecanoyl-[acyl-carrier protein]:malonyl-CoA C-acyltransferase(decarboxylating, oxoacyl- and enoyl-reducing) (rxn05328_c0), EC 1.3.1.9
   H+ + NADH + (2E)-Hexadecenoyl-[acp] → NAD + hexadecanoyl-acp  (cytosol)
   Genes: NZ_CP083761_1_2234 or NZ_CP083761_1_2260 or NZ_CP083761_1_2732 or NZ_CP083761_1_3134 or NZ_CP083761_1_3135 or NZ_CP083761_1_5400 or NZ_CP083762_1_683

24. Hexadecanoyl-[acyl-carrier protein:malonyl-CoA C-acyltransferase(decarboxylating, oxoacyl- and enoyl-reducing and thioester-hydrolysing) (rxn05354_c0), EC 2.3.1.85, 2.3.1.86
   H+ + NADPH + (2E)-Hexadecenoyl-[acp] → NADP + hexadecanoyl-acp  (cytosol)
   Genes: NZ_CP083761_1_2234 or NZ_CP083761_1_2260 or NZ_CP083761_1_2732 or NZ_CP083761_1_3134 or NZ_CP083761_1_3135 or NZ_CP083761_1_5400 or NZ_CP083762_1_683

25. trans hexadecenoyl-[acp] reductase (rxn08392_c0), EC 1.3.1.9
   H+ + NADH + (2E)-Hexadecenoyl-[acp] → NAD + Palmitoyl-ACP  (cytosol)
   Genes: NZ_CP083761_1_2732

26. trans hexadecenoyl-[acp] reductase (NADPH, B-specific) (rxn08393_c0), EC 1.3.1.10, 1.3.1.104, 1.3.1.39
   H+ + NADPH + (2E)-Hexadecenoyl-[acp] ⇌ NADP + Palmitoyl-ACP  (cytosol)
   Genes: NZ_CP083761_1_2732

27. (3R)-3-Hydroxybutanoyl-[acyl-carrier-protein] hydro-lyase (rxn05334_c0), EC 2.3.1.85, 2.3.1.86
   (R)-3-Hydroxyoctanoyl-[acyl-carrier protein] → H2O + (2E)-Octenoyl-[acp]  (cytosol)
   Genes: NZ_CP083761_1_2234 or NZ_CP083761_1_2260 or NZ_CP083761_1_3134 or NZ_CP083761_1_3135 or NZ_CP083761_1_4432 or NZ_CP083761_1_485 or NZ_CP083761_1_5400 or NZ_CP083762_1_683

28. Octanoyl-[acyl-carrier protein]:malonyl-CoA C-acyltransferase(decarboxylating, oxoacyl- and enoyl-reducing) (rxn05325_c0), EC 1.3.1.9
   H+ + NADH + (2E)-Octenoyl-[acp] → NAD + Octanoyl-ACP  (cytosol)
   Genes: NZ_CP083761_1_2234 or NZ_CP083761_1_2260 or NZ_CP083761_1_2732 or NZ_CP083761_1_3134 or NZ_CP083761_1_3135 or NZ_CP083761_1_5400 or NZ_CP083762_1_683

29. Octanoyl-[acyl-carrier protein]:malonyl-[acyl-carrier-protein] C-acyltransferase (decarboxylating) (rxn05343_c0), EC 2.3.1.179, 2.3.1.41
   H+ + Octanoyl-ACP + Malonyl-acyl-carrierprotein- → CO2 + 3-oxodecanoyl-acp + ACP  (cytosol)
   Genes: NZ_CP083761_1_2234 or NZ_CP083761_1_2260 or NZ_CP083761_1_2784 or NZ_CP083761_1_3133 or NZ_CP083761_1_3134 or NZ_CP083761_1_3135 or NZ_CP083761_1_4205 or NZ_CP083761_1_4432 or NZ_CP083761_1_5165 or NZ_CP083761_1_5400 or NZ_CP083762_1_683

30. (3R)-3-Hydroxydecanoyl-[acyl-carrier-protein]:NADP+ oxidoreductase (rxn05338_c0), EC 1.1.1.100
   H+ + NADPH + 3-oxodecanoyl-acp → NADP + (R)-3-Hydroxydecanoyl-[acyl-carrier protein]  (cytosol)
   Genes: NZ_CP083761_1_2234 or NZ_CP083761_1_2260 or NZ_CP083761_1_3134 or NZ_CP083761_1_3135 or NZ_CP083761_1_4432 or NZ_CP083761_1_5400 or NZ_CP083762_1_683

31. (3R)-3-Hydroxybutanoyl-[acyl-carrier-protein] hydro-lyase (rxn05333_c0), EC 2.3.1.85, 2.3.1.86
   (R)-3-Hydroxydecanoyl-[acyl-carrier protein] ⇌ H2O + (2E)-Decenoyl-[acp]  (cytosol)
   Genes: NZ_CP083761_1_2234 or NZ_CP083761_1_2260 or NZ_CP083761_1_3134 or NZ_CP083761_1_3135 or NZ_CP083761_1_4432 or NZ_CP083761_1_485 or NZ_CP083761_1_5400 or NZ_CP083762_1_683

32. Decanoyl-[acyl-carrier protein]:malonyl-CoA C-acyltransferase(decarboxylating, oxoacyl- and enoyl-reducing) (rxn05327_c0), EC 1.3.1.9
   H+ + NADH + (2E)-Decenoyl-[acp] → NAD + Decanoyl-ACP  (cytosol)
   Genes: NZ_CP083761_1_2234 or NZ_CP083761_1_2260 or NZ_CP083761_1_2732 or NZ_CP083761_1_3134 or NZ_CP083761_1_3135 or NZ_CP083761_1_5400 or NZ_CP083762_1_683

33. Decanoyl-[acyl-carrier protein]:malonyl-[acyl-carrier-protein] C-acyltransferase (decarboxylating) (rxn05348_c0), EC 2.3.1.179, 2.3.1.41
   H+ + Decanoyl-ACP + Malonyl-acyl-carrierprotein- → CO2 + 3-oxododecanoyl-acp + ACP  (cytosol)
   Genes: NZ_CP083761_1_2234 or NZ_CP083761_1_2260 or NZ_CP083761_1_2784 or NZ_CP083761_1_3133 or NZ_CP083761_1_3134 or NZ_CP083761_1_3135 or NZ_CP083761_1_4205 or NZ_CP083761_1_4432 or NZ_CP083761_1_5165 or NZ_CP083761_1_5400 or NZ_CP083762_1_683

34. (3R)-3-Hydroxydodecanoyl-[acyl-carrier-protein]:NADP+ oxidoreductase (rxn05340_c0), EC 1.1.1.100
   NADP + D-3-Hydroxydodecanoyl-[acp] ⇌ H+ + NADPH + 3-oxododecanoyl-acp  (cytosol)
   Genes: NZ_CP083761_1_2234 or NZ_CP083761_1_2260 or NZ_CP083761_1_3134 or NZ_CP083761_1_3135 or NZ_CP083761_1_4432 or NZ_CP083761_1_5400 or NZ_CP083762_1_683

35. fatty-acyl-ACP hydrolase (rxn08433_c0), EC 3.1.2.14
   H2O + Decanoyl-ACP → H+ + ACP + Decanoate  (cytosol)

36. Decanoyl-[acyl-carrier protein]:malonyl-CoA C-acyltransferase(decarboxylating, oxoacyl- and enoyl-reducing and thioester-hydrolysing) (rxn05356_c0), EC 2.3.1.85, 2.3.1.86
   H+ + NADPH + (2E)-Decenoyl-[acp] → NADP + Decanoyl-ACP  (cytosol)
   Genes: NZ_CP083761_1_2234 or NZ_CP083761_1_2260 or NZ_CP083761_1_2732 or NZ_CP083761_1_3134 or NZ_CP083761_1_3135 or NZ_CP083761_1_5400 or NZ_CP083762_1_683

37. fatty-acyl-ACP hydrolase (rxn08438_c0), EC 3.1.2.14
   H2O + Octanoyl-ACP → H+ + ACP + octanoate  (cytosol)

38. Octanoyl-[acyl-carrier protein]:malonyl-CoA C-acyltransferase(decarboxylating, oxoacyl- and enoyl-reducing and thioester-hydrolysing) (rxn05352_c0), EC 2.3.1.85, 2.3.1.86
   H+ + NADPH + (2E)-Octenoyl-[acp] → NADP + Octanoyl-ACP  (cytosol)
   Genes: NZ_CP083761_1_2234 or NZ_CP083761_1_2260 or NZ_CP083761_1_2732 or NZ_CP083761_1_3134 or NZ_CP083761_1_3135 or NZ_CP083761_1_5400 or NZ_CP083762_1_683

39. (3R)-3-Hydroxypalmitoyl-[acyl-carrier-protein] hydro-lyase (rxn05335_c0), EC 2.3.1.85, 2.3.1.86
   HMA ⇌ H2O + (2E)-Tetradecenoyl-[acp]  (cytosol)
   Genes: NZ_CP083761_1_2234 or NZ_CP083761_1_2260 or NZ_CP083761_1_3134 or NZ_CP083761_1_3135 or NZ_CP083761_1_4432 or NZ_CP083761_1_485 or NZ_CP083761_1_5400 or NZ_CP083762_1_683

40. Tetradecanoyl-[acyl-carrier protein]:malonyl-CoA C-acyltransferase(decarboxylating, oxoacyl- and enoyl-reducing) (rxn05323_c0), EC 1.3.1.9
   H+ + NADH + (2E)-Tetradecenoyl-[acp] → NAD + Myristoyl-ACP  (cytosol)
   Genes: NZ_CP083761_1_2234 or NZ_CP083761_1_2260 or NZ_CP083761_1_2732 or NZ_CP083761_1_3134 or NZ_CP083761_1_3135 or NZ_CP083761_1_5400 or NZ_CP083762_1_683

41. Tetradecanoyl-[acyl-carrier protein]:malonyl-[acyl-carrier-protein] C-acyltransferase (decarboxylating) (rxn05344_c0), EC 2.3.1.179, 2.3.1.41
   H+ + Myristoyl-ACP + Malonyl-acyl-carrierprotein- → CO2 + 3-oxohexadecanoyl-acp + ACP  (cytosol)
   Genes: NZ_CP083761_1_2234 or NZ_CP083761_1_2260 or NZ_CP083761_1_2784 or NZ_CP083761_1_3133 or NZ_CP083761_1_3134 or NZ_CP083761_1_3135 or NZ_CP083761_1_4205 or NZ_CP083761_1_4432 or NZ_CP083761_1_5165 or NZ_CP083761_1_5400 or NZ_CP083762_1_683

42. (3R)-3-Hydroxypalmitoyl-[acyl-carrier-protein]:NADP+ oxidoreductase (rxn05336_c0), EC 1.1.1.100
   NADP + R-3-hydroxypalmitoyl-acyl-carrierprotein- ⇌ H+ + NADPH + 3-oxohexadecanoyl-acp  (cytosol)
   Genes: NZ_CP083761_1_2234 or NZ_CP083761_1_2260 or NZ_CP083761_1_3134 or NZ_CP083761_1_3135 or NZ_CP083761_1_4432 or NZ_CP083761_1_5400 or NZ_CP083762_1_683

43. fatty-acyl-ACP hydrolase (rxn08434_c0), EC 3.1.2.14
   H2O + Myristoyl-ACP → H+ + ACP + Myristic acid  (cytosol)

44. Tetradecanoyl-[acyl-carrier protein]:malonyl-CoA C-acyltransferase(decarboxylating, oxoacyl- and enoyl-reducing and thioester-hydrolysing) (rxn05351_c0), EC 2.3.1.85, 2.3.1.86
   H+ + NADPH + (2E)-Tetradecenoyl-[acp] → NADP + Myristoyl-ACP  (cytosol)
   Genes: NZ_CP083761_1_2234 or NZ_CP083761_1_2260 or NZ_CP083761_1_2732 or NZ_CP083761_1_3134 or NZ_CP083761_1_3135 or NZ_CP083761_1_5400 or NZ_CP083762_1_683

45. (3R)-3-Hydroxybutanoyl-[acyl-carrier protein]:NADP+ oxidoreductase (rxn05339_c0), EC 1.1.1.100
   NADP + (R)-3-Hydroxybutanoyl-[acyl-carrier protein] ⇌ H+ + NADPH + Acetoacetyl-ACP  (cytosol)
   Genes: NZ_CP083761_1_2234 or NZ_CP083761_1_2260 or NZ_CP083761_1_3134 or NZ_CP083761_1_3135 or NZ_CP083761_1_4432 or NZ_CP083761_1_5400 or NZ_CP083762_1_683

46. Acyl-[acyl-carrier-protein]:malonyl-[acyl-carrier-protein] C-acyltransferase (decarboxylating) (rxn05347_c0), EC 2.3.1.179, 2.3.1.41
   H+ + Malonyl-acyl-carrierprotein- + Acetyl-ACP → CO2 + Acetoacetyl-ACP + ACP  (cytosol)
   Genes: NZ_CP083761_1_2234 or NZ_CP083761_1_2260 or NZ_CP083761_1_2784 or NZ_CP083761_1_3133 or NZ_CP083761_1_3134 or NZ_CP083761_1_3135 or NZ_CP083761_1_4205 or NZ_CP083761_1_4432 or NZ_CP083761_1_5165 or NZ_CP083761_1_5400 or NZ_CP083762_1_683

47. Dodecanoyl-[acyl-carrier protein]: malonyl-CoA C-acyltransferase(decarboxylating, oxoacyl- and enoyl-reducing and thioester-hydrolysing) (rxn05355_c0), EC 2.3.1.85, 2.3.1.86
   H+ + NADPH + (2E)-Dodecenoyl-[acp] → NADP + Dodecanoyl-ACP  (cytosol)
   Genes: NZ_CP083761_1_2234 or NZ_CP083761_1_2260 or NZ_CP083761_1_2732 or NZ_CP083761_1_3134 or NZ_CP083761_1_3135 or NZ_CP083761_1_5400 or NZ_CP083762_1_683

48. 4-methyl-3-oxo-hexanoyl-ACP:NADP+ oxidoreductase (rxn05360_c0), EC 1.1.1.100
   H+ + NADPH + 4-methyl-3-oxo-hexanoyl-ACP ⇌ NADP + 4-methyl-3-hydroxy-hexanoyl-ACP  (cytosol)
   Genes: NZ_CP083761_1_4432

49. 6-methyl-3-oxo-octanoyl-ACP:NADP+ oxidoreductase (rxn05364_c0), EC 1.1.1.100
   H+ + NADPH + 6-methyl-3-oxo-octanoyl-ACP ⇌ NADP + 6-methyl-3-hydroxy-octanoyl-ACP  (cytosol)
   Genes: NZ_CP083761_1_4432

50. 8-methyl-3-oxo-decanoyl-ACP:NADP+ oxidoreductase (rxn05368_c0), EC 1.1.1.100
   H+ + NADPH + 8-methyl-3-oxo-decanoyl-ACP ⇌ NADP + 8-methyl-3-hydroxy-decanoyl-ACP  (cytosol)
   Genes: NZ_CP083761_1_4432

51. 10-methyl-3-oxo-dodecanoyl-ACP:NADP+ oxidoreductase (rxn05372_c0), EC 1.1.1.100
   H+ + NADPH + 10-methyl-3-oxo-dodecanoyl-ACP ⇌ NADP + 10-methyl-3-hydroxy-dodecanoyl-ACP  (cytosol)
   Genes: NZ_CP083761_1_4432

52. 12-methyl-3-oxo-tetra-decanoyl-ACP:NADP+ oxidoreductase (rxn05376_c0), EC 1.1.1.100
   H+ + NADPH + 12-methyl-3-oxo-tetra-decanoyl-ACP ⇌ NADP + 12-methyl-3-hydroxy-tetra-decanoyl-ACP  (cytosol)
   Genes: NZ_CP083761_1_4432

53. 14-methyl-3-oxo-hexa-decanoyl-ACP:NADP+ oxidoreductase (rxn05380_c0), EC 1.1.1.100
   H+ + NADPH + 14-methyl-3-oxo-hexa-decanoyl-ACP ⇌ NADP + 14-methyl-3-hydroxy-hexa-decanoyl-ACP  (cytosol)
   Genes: NZ_CP083761_1_4432

54. 5-methyl-3-oxo-hexanoyl-ACP:NADP+ oxidoreductase (rxn05385_c0), EC 1.1.1.100
   H+ + NADPH + 5-methyl-3-oxo-hexanoyl-ACP ⇌ NADP + 5-methyl-3-hydroxy-hexanoyl-ACP  (cytosol)
   Genes: NZ_CP083761_1_4432

55. 7-methyl-3-oxo-octanoyl-ACP:NADP+ oxidoreductase (rxn05389_c0), EC 1.1.1.100
   H+ + NADPH + 7-methyl-3-oxo-octanoyl-ACP ⇌ NADP + 7-methyl-3-hydroxy-octanoyl-ACP  (cytosol)
   Genes: NZ_CP083761_1_4432

56. 9-methyl-3-oxo-decanoyl-ACP:NADP+ oxidoreductase (rxn05393_c0), EC 1.1.1.100
   H+ + NADPH + 9-methyl-3-oxo-decanoyl-ACP ⇌ NADP + 9-methyl-3-hydroxy-decanoyl-ACP  (cytosol)
   Genes: NZ_CP083761_1_4432

57. 11-methyl-3-oxo-dodecanoyl-ACP:NADP+ oxidoreductase (rxn05397_c0), EC 1.1.1.100
   H+ + NADPH + 11-methyl-3-oxo-dodecanoyl-ACP ⇌ NADP + 11-methyl-3-hydroxy-dodecanoyl-ACP  (cytosol)
   Genes: NZ_CP083761_1_4432

58. 13-methyl-3-oxo-tetra-decanoyl-ACP:NADP+ oxidoreductase (rxn05401_c0), EC 1.1.1.100
   H+ + NADPH + 13-methyl-3-oxo-tetra-decanoyl-ACP ⇌ NADP + 13-methyl-3-hydroxy-tetra-decanoyl-ACP  (cytosol)
   Genes: NZ_CP083761_1_4432

59. 15-methyl-3-oxo-hexa-decanoyl-ACP:NADP+ oxidoreductase (rxn05405_c0), EC 1.1.1.100
   H+ + NADPH + 15-methyl-3-oxo-hexa-decanoyl-ACP ⇌ NADP + 15-methyl-3-hydroxy-hexa-decanoyl-ACP  (cytosol)
   Genes: NZ_CP083761_1_4432

60. 4-methyl-3-oxo-pentanoyl-ACP:NADP+ oxidoreductase (rxn05410_c0), EC 1.1.1.100
   H+ + NADPH + 4-methyl-3-oxo-pentanoyl-ACP ⇌ NADP + 4-methyl-3-hydroxy-pentanoyl-ACP  (cytosol)
   Genes: NZ_CP083761_1_4432

61. 6-methyl-3-oxo-heptanoyl-ACP:NADP+ oxidoreductase (rxn05414_c0), EC 1.1.1.100
   H+ + NADPH + 6-methyl-3-oxo-heptanoyl-ACP ⇌ NADP + 6-methyl-3-hydroxy-heptanoyl-ACP  (cytosol)
   Genes: NZ_CP083761_1_4432

62. 8-methyl-3-oxo-nonanoyl-ACP:NADP+ oxidoreductase (rxn05418_c0), EC 1.1.1.100
   H+ + NADPH + 8-methyl-3-oxo-nonanoyl-ACP ⇌ NADP + 8-methyl-3-hydroxy-nonanoyl-ACP  (cytosol)
   Genes: NZ_CP083761_1_4432

63. 10-methyl-3-oxo-undecanoyl-ACP:NADP+ oxidoreductase (rxn05422_c0), EC 1.1.1.100
   H+ + NADPH + 10-methyl-3-oxo-undecanoyl-ACP ⇌ NADP + 10-methyl-3-hydroxy-undecanoyl-ACP  (cytosol)
   Genes: NZ_CP083761_1_4432

64. 12-methyl-3-oxo-tridecanoyl-ACP:NADP+ oxidoreductase (rxn05426_c0), EC 1.1.1.100
   H+ + NADPH + 12-methyl-3-oxo-tridecanoyl-ACP ⇌ NADP + 12-methyl-3-hydroxy-tridecanoyl-ACP  (cytosol)
   Genes: NZ_CP083761_1_4432

65. 14-methyl-3-oxo-pentadecanoyl-ACP:NADP+ oxidoreductase (rxn05430_c0), EC 1.1.1.100
   H+ + NADPH + 14-methyl-3-oxo-pentadecanoyl-ACP ⇌ NADP + 14-methyl-3-hydroxy-pentadecanoyl-ACP  (cytosol)
   Genes: NZ_CP083761_1_4432

66. 3-Hydroxyoctodecanoyl-ACP:NADP+ oxidoreductase (rxn05461_c0), EC 1.1.1.100
   H+ + NADPH + 3-Oxooctodecanoyl-ACP ⇌ NADP + 3-Hydroxyoctodecanoyl-ACP  (cytosol)
   Genes: NZ_CP083761_1_4432

67. acyl-[acyl-carrier-protein]:NAD+ oxidoreductase (rxn05994_c0), EC 1.3.1.9
   H+ + NADH + trans-2,3-Dehydroacyl-[acyl-carrier protein] → NAD + Acyl-[acyl-carrier protein]  (cytosol)
   Genes: NZ_CP083761_1_2732

68. Acyl-[acyl-carrier protein]:NADP+ oxidoreductase (A-specific) (rxn05995_c0), EC 1.3.1.10, 1.3.1.104, 1.3.1.39
   H+ + NADPH + trans-2,3-Dehydroacyl-[acyl-carrier protein] → NADP + Acyl-[acyl-carrier protein]  (cytosol)
   Genes: NZ_CP083761_1_2732

69. (3R)-3-Hydroxypalmitoyl-[acyl-carrier protein] hydro-lyase (rxn06698_c0), EC 4.2.1.59
   R-3-hydroxypalmitoyl-acyl-carrierprotein- ⇌ H2O + 2-Hexadecenoyl-[acyl-carrier protein]  (cytosol)
   Genes: NZ_CP083761_1_485

70. rxn07579 (rxn07579_c0), EC 1.3.1.9
   H+ + NADH + (2E)-Octadecenoyl-[acp] → NAD + Stearoyl-[acyl-carrier protein]  (cytosol)
   Genes: NZ_CP083761_1_2732

71. 3-oxoacyl-[acyl-carrier-protein] reductase (n-C12:1) (rxn07987_c0), EC 1.1.1.100
   H+ + NADPH + 3-oxo-cis-dodec-5-enoyl-[acyl-carrier protein] ⇌ NADP + (R)-3-hydroxy-cis-dodec-5-enoyl-[acyl-carrier protein]  (cytosol)
   Genes: NZ_CP083761_1_4432

72. 3-hydroxyacyl-[acyl-carrier-protein] dehydratase (n-C12:1) (rxn07976_c0), EC 4.2.1.59
   (R)-3-hydroxy-cis-dodec-5-enoyl-[acyl-carrier protein] → H2O + trans-3-cis-5-dodecenoyl-[acyl-carrier protein]  (cytosol)
   Genes: NZ_CP083761_1_485

73. enoyl-[acyl-carrier-protein] reductase (NADH) (n-C12:1) (rxn08386_c0), EC 1.3.1.9
   H+ + NADH + trans-3-cis-5-dodecenoyl-[acyl-carrier protein] ⇌ NAD + cis-dodec-5-enoyl-[acyl-carrier protein]  (cytosol)
   Genes: NZ_CP083761_1_2732

74. enoyl-[acyl-carrier-protein] reductase (NADPH) (n-C12:1) (rxn08387_c0), EC 1.3.1.10, 1.3.1.104, 1.3.1.39
   H+ + NADPH + trans-3-cis-5-dodecenoyl-[acyl-carrier protein] ⇌ NADP + cis-dodec-5-enoyl-[acyl-carrier protein]  (cytosol)
   Genes: NZ_CP083761_1_2732

75. 3-oxoacyl-[acyl-carrier-protein] reductase (n-C14:1) (rxn07989_c0), EC 1.1.1.100
   H+ + NADPH + 3-oxo-cis-myristol-7-eoyl-[acyl-carrier protein] ⇌ NADP + (R)-3-hydroxy-cis-myristol-7-eoyl-[acyl-carrier protein]  (cytosol)
   Genes: NZ_CP083761_1_4432

76. 3-hydroxyacyl-[acyl-carrier-protein] dehydratase (n-C14:1) (rxn07977_c0), EC 4.2.1.59
   (R)-3-hydroxy-cis-myristol-7-eoyl-[acyl-carrier protein] → H2O + trans-3-cis-7-myristoleoyl-[acyl-carrier protein]  (cytosol)
   Genes: NZ_CP083761_1_485

77. enoyl-[acyl-carrier-protein] reductase (NADH) (n-C14:1) (rxn08390_c0), EC 1.3.1.9
   H+ + NADH + trans-3-cis-7-myristoleoyl-[acyl-carrier protein] ⇌ NAD + Tetradecenoyl-ACP  (cytosol)
   Genes: NZ_CP083761_1_2732

78. enoyl-[acyl-carrier-protein] reductase (NADPH) (n-C14:1) (rxn08391_c0), EC 1.3.1.10, 1.3.1.104, 1.3.1.39
   H+ + NADPH + trans-3-cis-7-myristoleoyl-[acyl-carrier protein] ⇌ NADP + Tetradecenoyl-ACP  (cytosol)
   Genes: NZ_CP083761_1_2732

79. 3-oxoacyl-[acyl-carrier-protein] reductase (n-C16:1) (rxn07991_c0), EC 1.1.1.100
   H+ + NADPH + 3-oxo-cis-palm-9-eoyl-[acyl-carrier protein] ⇌ NADP + (R)-3-hydroxy-cis-palm-9-eoyl-[acyl-carrier protein]  (cytosol)
   Genes: NZ_CP083761_1_4432

80. 3-hydroxyacyl-[acyl-carrier-protein] dehydratase (n-C16:1) (rxn07978_c0), EC 4.2.1.59
   (R)-3-hydroxy-cis-palm-9-eoyl-[acyl-carrier protein] → H2O + trans-3-cis-9-palmitoleoyl-[acyl-carrier protein]  (cytosol)
   Genes: NZ_CP083761_1_485

81. enoyl-[acyl-carrier-protein] reductase (NADH) (n-C16:1) (rxn08394_c0), EC 1.3.1.9
   H+ + NADH + trans-3-cis-9-palmitoleoyl-[acyl-carrier protein] ⇌ NAD + Hexadecenoyl-ACP  (cytosol)
   Genes: NZ_CP083761_1_2732

82. enoyl-[acyl-carrier-protein] reductase (NADPH) (n-C16:1) (rxn08395_c0), EC 1.3.1.10, 1.3.1.104, 1.3.1.39
   H+ + NADPH + trans-3-cis-9-palmitoleoyl-[acyl-carrier protein] ⇌ NADP + Hexadecenoyl-ACP  (cytosol)
   Genes: NZ_CP083761_1_2732

83. 3-oxoacyl-[acyl-carrier-protein] reductase (n-C18:0) (rxn07992_c0), EC 1.1.1.100
   H+ + NADPH + 3-Oxooctadecanoyl-[acyl-carrier protein] ⇌ NADP + R-3-Hydroxyoctadecanoyl-acyl-carrierprotein-  (cytosol)
   Genes: NZ_CP083761_1_4432

84. 3-hydroxyacyl-[acyl-carrier-protein] dehydratase (n-C18:0) (rxn07979_c0), EC 4.2.1.59
   R-3-Hydroxyoctadecanoyl-acyl-carrierprotein- → H2O + trans-octadec-2-enoyl-[acyl-carrier protein]  (cytosol)
   Genes: NZ_CP083761_1_485

85. 3-oxoacyl-[acyl-carrier-protein] reductase (n-C18:1) (rxn07993_c0), EC 1.1.1.100
   H+ + NADPH + 3-oxo-cis-vacc-11-enoyl-[acyl-carrier protein] ⇌ NADP + (R)-3-hydroxy-cis-vacc-11-enoyl-[acyl-carrier protein]  (cytosol)
   Genes: NZ_CP083761_1_4432

86. 3-hydroxyacyl-[acyl-carrier-protein] dehydratase (n-C18:1) (rxn07980_c0), EC 4.2.1.59
   (R)-3-hydroxy-cis-vacc-11-enoyl-[acyl-carrier protein] → H2O + trans-3-cis-11-vacceoyl-[acyl-carrier protein]  (cytosol)
   Genes: NZ_CP083761_1_485

87. enoyl-[acyl-carrier-protein] reductase (NADH) (n-C18:1) (rxn08398_c0), EC 1.3.1.9
   H+ + NADH + trans-3-cis-11-vacceoyl-[acyl-carrier protein] ⇌ NAD + Octadecenoyl-ACP  (cytosol)
   Genes: NZ_CP083761_1_2732

88. enoyl-[acyl-carrier-protein] reductase (NADPH) (n-C18:1) (rxn08399_c0), EC 1.3.1.10, 1.3.1.104, 1.3.1.39
   H+ + NADPH + trans-3-cis-11-vacceoyl-[acyl-carrier protein] ⇌ NADP + Octadecenoyl-ACP  (cytosol)
   Genes: NZ_CP083761_1_2732

89. fatty-acyl-ACP hydrolase (rxn09456_c0), EC 3.1.2.14
   H2O + Octadecanoyl-ACP → H+ + ACP + ocdca  (cytosol)

Genes: NZ_CP083761_1_1308, NZ_CP083761_1_814, NZ_CP083761_1_2234, NZ_CP083761_1_2260, NZ_CP083761_1_2732, NZ_CP083761_1_3134, NZ_CP083761_1_3135, NZ_CP083761_1_5400, NZ_CP083762_1_683, NZ_CP083761_1_485, NZ_CP083761_1_4432, NZ_CP083761_1_2784, NZ_CP083761_1_3133, NZ_CP083761_1_4205, NZ_CP083761_1_5165, NZ_CP083761_1_2248, NZ_CP083761_1_2438, NZ_CP083761_1_3840, NZ_CP083761_1_5216, NZ_CP083762_1_32, NZ_CP083762_1_689